Arginine and proline metabolism in Fournierella massiliensis (metagenomic species pangenome msp_0350)
Subsystem of Gut microbiome atlas model msp_0350, a genome-scale metabolic model of Fournierella massiliensis (metagenomic species pangenome msp_0350). It holds 22 reactions.
The model file names no subsystems; reactions are grouped by the subsystem or pathway that their identifiers have in BiGG, VMH, KEGG or MetaCyc, so a group may be only a fragment of its pathway.

reaction | equation | compartment | EC | gene rule | PMID
L-Arginine carboxy-lyase | L-Arginine + H+ => CO2 + Agmatine | cytosol | 4.1.1.19 | - | -
Agmatine amidinohydrolase | H2O + Agmatine => Urea + Putrescine | cytosol | 3.5.3.11 | - | -
Acetyl-CoA:alkane-alpha,omega-diamine N-acetyltransferase | Acetyl-CoA + Putrescine => CoA + H+ + N-Acetylputrescine | cytosol | 2.3.1.57 | - | -
putrescine:2-oxoglutarate aminotransferase | 2-Oxoglutarate + Putrescine <=> L-Glutamate + 4-Aminobutanal | cytosol | 2.6.1.29, 2.6.1.82 | - | -
ATP:L-glutamate 5-phosphotransferase | ATP + L-Glutamate + H+ <=> ADP + L-Glutamyl 5-phosphate | cytosol | 2.7.2.11 | - | -
Acetyl-CoA:L-glutamate N-acetyltransferase | Acetyl-CoA + L-Glutamate => CoA + H+ + N-Acetyl-L-glutamate | cytosol | 2.3.1.1 | - | -
ATP:N-acetyl-L-glutamate 5-phosphotransferase | ATP + H+ + N-Acetyl-L-glutamate <=> ADP + n-acetylglutamyl-phosphate | cytosol | 2.7.2.8 | - | -
N-Acetyl-L-glutamate-5-semialdehyde:NADP+ 5-oxidoreductase | NADP + Phosphate + 2-Acetamido-5-oxopentanoate <=> NADPH + n-acetylglutamyl-phosphate | cytosol | 1.2.1.38 | - | -
N2-Acetyl-L-ornithine:2-oxoglutarate aminotransferase | 2-Oxoglutarate + N-Acetylornithine <=> L-Glutamate + 2-Acetamido-5-oxopentanoate | cytosol | 2.6.1.11 | - | -
4-Aminobutyraldehyde:NAD+ oxidoreductase | H2O + NADP + 4-Aminobutanal => NADPH + 2 H+ + GABA | cytosol | 1.2.1.3 | - | -
4-aminobutanal:NAD+ 1-oxidoreductase | H2O + NAD + 4-Aminobutanal => NADH + 2 H+ + GABA | cytosol | 1.2.1.19, 1.2.1.3 | - | -
N2-Acetyl-L-ornithine amidohydrolase | H2O + N-Acetylornithine => Acetate + Ornithine | cytosol | 3.5.1.14, 3.5.1.16 | - | -
L-Ornithine carboxy-lyase | Ornithine + H+ => CO2 + Putrescine | cytosol | 4.1.1.17 | - | -
L-Proline:NAD+ 5-oxidoreductase | NAD + L-Proline <=> NADH + H+ + 1-Pyrroline-5-carboxylate | cytosol | 1.5.1.2 | - | -
L-Proline:NADP+ 5-oxidoreductase | NADP + L-Proline <=> NADPH + H+ + 1-Pyrroline-5-carboxylate | cytosol | 1.5.1.2 | - | -
D-Proline:oxygen oxidoreductase (deaminating) | O2 + D-Proline => H2O2 + 1-Pyrroline-2-carboxylate | cytosol | 1.4.3.3 | - | -
trans-4-Hydroxy-L-proline:NAD+ 5-oxidoreductase | NAD + trans-4-Hydroxy-L-proline <=> NADH + H+ + 3-Hydroxy-L-1-pyrroline-5-carboxylate | cytosol | 1.5.1.2, 1.5.1.12 | - | -
trans-4-Hydroxy-L-proline:NADP+ 5-oxidoreductase | NADP + trans-4-Hydroxy-L-proline <=> NADPH + H+ + 3-Hydroxy-L-1-pyrroline-5-carboxylate | cytosol | 1.5.1.2, 1.5.1.12 | - | -
cis-4-Hydroxy-D-proline:oxygen oxidoreductase (deaminating) | O2 + cis-4-Hydroxy-D-proline => H2O2 + 1-Pyrroline-4-hydroxy-2-carboxylate | cytosol | 1.4.3.3 | - | -
N4-Acetylaminobutanal:NAD+ oxidoreductase | H2O + NAD + N4-Acetylaminobutanal => NADH + 2 H+ + 4-Acetamidobutanoate | cytosol | 1.2.1.3 | - | -
L-arginine:pyruvate aminotransferase | Pyruvate + L-Arginine <=> L-Alanine + 2-Oxo-5-guanidinopentanoate | cytosol | 2.6.1.84 | - | -
carbamoyl-phosphate:N2-succinyl-L-ornithine carbamoyltransferase | Carbamoylphosphate + N2-Succinyl-L-ornithine <=> Phosphate + N-Succinyl-L-citrulline | cytosol | 2.1.3.11 | - | -